Arachidonic acid metabolism in Streptococcus parauberis (strain KCTC 11537)
Subsystem of Path2Models BMID000000141597, a genome-scale metabolic model of Streptococcus parauberis (strain KCTC 11537). It holds 2 reactions and 1 gene.
The model assigns no subsystems; reactions are grouped by the KEGG pathway of their KEGG reaction, so a group may be only a fragment of its pathway. Arrows are two-way because the pipeline did not curate directions.

- 15(S)-HPETE(1-) + 2 glutathione ⇌ glutathione disulfide(2-) + H2O + 15(S)-HETE(1-) in the intracellular. Glutathione: 15-HPETE oxidoreductase (EC 1.11.1.9), encoded by STP_0701.
- 2 glutathione + 5(S)-HPTE ⇌ glutathione disulfide(2-) + H2O + 5-hydroxy-6E,8Z,11Z,14Z-icosatetraenoate in the intracellular. Glutathione: 5-HPETE oxidoreductase (EC 1.11.1.9), encoded by STP_0701.